ML_bin_5_pep (JianfengLiu1/Biohydrogen_GEMs_iMeta): genome-scale metabolic model of an organism or community that the file does not name
File ML_bin_5_pep.xml in the GitHub repository JianfengLiu1/Biohydrogen_GEMs_iMeta.

The model has 1113 reactions, 788 metabolites and 335 genes. Metabolites by compartment: cytosol 553, extracellular space 146, periplasm 89.
The model file names no subsystems; reactions are grouped by the subsystem or pathway that their identifiers have in BiGG, VMH, KEGG or MetaCyc, so a group may be only a fragment of its pathway.

Subsystems (reactions, genes):
- Reactions with no subsystem: 147, 3
- Transport: 78, 36
- Cofactor and Prosthetic Group Biosynthesis: 75, 45
- Nucleotide Salvage Pathway: 72, 22
- Transport, Inner Membrane: 69, 22
- Alternate Carbon Metabolism: 60, 32
- Glycerophospholipid metabolism: 59, 4
- Transport, extracellular: 26, 10
- Transport, Outer Membrane Porin: 23, 2
- Arginine and proline metabolism: 22, 15
- Cell Envelope Biosynthesis: 20, 12
- Tyrosine, Tryptophan, and Phenylalanine Metabolism: 19, 16
- Purine and Pyrimidine Biosynthesis: 18, 18
- Glycolysis / Gluconeogenesis: 17, 17
- Valine, leucine, and isoleucine metabolism: 16, 9
- Pyrimidine metabolism: 16, 3
- Transport, Outer Membrane: 14, 5
- Amino Acid Metabolism: 14, 4
- Threonine and Lysine Metabolism: 14, 11
- Transport, solvent extrusion: 13, 6
- Pentose phosphate pathway: 12, 7
- ATP-driven transport: 11, 3
- Butanoate metabolism: 10, 5
- Pyruvate metabolism: 10, 9
- Histidine metabolism: 10, 10
- Exchange and demand reactions: 9, 0
- Methionine Metabolism: 9, 6
- Inorganic Ion Transport and Metabolism: 9, 4
- Nucleotide Metabolism: 8, 3
- Alanine and Aspartate Metabolism: 8, 8
- Oxidative Phosphorylation: 8, 4
- Amino acids and related molecules: 8, 6
- Folate Metabolism: 8, 6
- Metabolite Repair: 8, 1
- Fructose and mannose metabolism: 7, 6
- Citric Acid Cycle: 7, 6
- Glycine and Serine Metabolism: 7, 7
- Secondary transporters: 6, 1
- Cofactor and Prosthetic Group Metabolism: 6, 4
- Murein Recycling: 5, 4
- Transport of unknown mechanism: 5, 0
- Fatty Acid Degradation: 5, 2
- Valine, leucine and isoleucine degradation: 5, 2
- Stickland Reaction: 5, 1
- Lipids: 4, 4
- Membrane Lipid Metabolism: 4, 5
- Cysteine Metabolism: 4, 5
- Glutamate metabolism: 4, 3
- Anaplerotic Reactions: 4, 3
- Riboflavin metabolism: 3, 2
- Vitamins and Cofactor Biosynthesis: 3, 3
- Lysine biosynthesis: 3, 1
- Purine metabolism: 3, 1
- Phenylalanine, tyrosine and tryptophan biosynthesis: 3, 2
- Glycine, serine and threonine metabolism: 3, 2
- Starch and sucrose metabolism: 3, 2
- Nitrogen metabolism: 3, 2
- Galactose metabolism: 3, 1
- Folate biosynthesis: 3, 2
- Fatty acid activation: 3, 1
- Fatty Acid Metabolism: 3, 0
- Glyoxylate Metabolism: 3, 2
- Murein Biosynthesis: 3, 2
- NAD Metabolism: 3, 4
- Carbohydrate Metabolism: 2, 2
- Nucleotides and nucleic acids: 2, 1
- Nucleotides: 2, 1
- Thiamine metabolism: 2, 1
- Coenzymes and prosthetic groups: 2, 3
- Purine metabolism (De novo): 2, 2
- Arabinogalactan biosynthesis: 2, 1
- Glycerolipid metabolism: 2, 2
- Lipid Metabolism: 2, 1
- Aromatic Compound degradation: 2, 0
- Polyprenyl Metabolism: 2, 1
- Glyoxylate and dicarboxylate metabolism: 2, 3
- Fatty acid synthesis: 2, 3
- Gluconeogenesis: 2, 0
- Pantothenate and CoA biosynthesis: 1, 1
- PHB byosynthesis: 1, 1
- Alternate Carbon, Butanediol Metabolism: 1, 2
- IMP Biosynthesis: 1, 1
- Central Metabolism: 1, 0
- Methylglyoxal Metabolism: 1, 2
- Ubiquinone and other terpenoid-quinone biosynthesis: 1, 0
- Cofactor and Prosthetic Group Biosynthesis, Pantothenate and CoA Biosynthesis: 1, 1
- Nicotinate and nicotinamide metabolism: 1, 1
- Other Amino Acid Metabolism: 1, 1
- Alternate Carbon and Nitrogen source, Amines and Polyamines Metabolism: 1, 1
- Alternate Carbon and Nitrogen source, D Amino acids Metabolism: 1, 0
- Pyrimidine Biosynthesis: 1, 0
- Alternate Carbon, Ascorbate and Aldarate Metabolism: 1, 0
- Energy Metabolism: 1, 2
- Iron uptake and metabolism: 1, 0
- Photosynthesis: 1, 0
- One carbon pool by folate: 1, 1
- Glucan Metabolism: 1, 1
- Hydrogen production: 1, 1
- Fatty acid elongation: 1, 3
- Carbohydrates and related molecules: 1, 0
- Terpenoid backbone biosynthesis: 1, 1
- Cofactor and Prosthetic Group Biosynthesis, Terpenoid backbone biosynthesis: 1, 0
- Oxidoreduction of electron transfer metabolites: 1, 3
- Other: 1, 0
- Vitamin B6 metabolism: 1, 0
- TCA cycle: 1, 1
- CoA Biosynthesis: 1, 1
- Translation: 1, 1
- Raffinose Metabolism: 1, 1
- PEP-dependent transporter: 1, 1
- ROS Detoxification: 1, 1
- Glycogen and sucrose metabolism: 1, 1
- Alanine, aspartate and glutamate metabolism: 1, 0
- Sulfur metabolism: 1, 0
- Tryptophan metabolism: 1, 1
- Cell Wall/Membrane/Envelope Metabolism: 1, 0
- Amino sugar and nucleotide sugar metabolism: 1, 0
- Heavy Metal Tolerance: 1, 0
- Channel-type facilitator: 1, 2
- Biomass and maintenance functions: 1, 0

Biomass reaction Biomass reaction: 0.000223 10-Formyltetrahydrofolate + 0.513689 L-Alanine + 0.000223 S-Adenosyl-L-methionine + 0.295792 L-Arginine + 0.241055 L-Asparagine + 0.241055 L-Aspartate + 54.1248 ATP + 0.005205 Calcium + 0.005205 Chloride + 0.000576 Coenzyme A + 0.0001 Co2+ + 0.133508 CTP + 0.000709 Copper + 0.09158 L-Cysteine + 0.026166 DATP + 0.027017 DCTP + 0.027017 DGTP + 0.026166 DTTP + 0.000223 Flavin adenine dinucleotide oxidized + 0.006715 Fe2+ + 0.007808 Iron (Fe3+) + 0.26316 L-Glutamine + 0.26316 L-Glutamate + 0.612638 Glycine + 0.215096 GTP + 48.6015 H2O + 0.094738 L-Histidine + 0.290529 L-Isoleucine + 0.195193 Potassium + 0.450531 L-Leucine + 0.343161 L-Lysine + 0.153686 L-Methionine + 0.008675 Magnesium + 0.000223 5,10-Methylenetetrahydrofolate + 0.000691 Manganese + 0.0001 Menaquinol 8 + 0.001831 Nicotinamide adenine dinucleotide + 0.000447 Nicotinamide adenine dinucleotide phosphate + 0.185265 L-Phenylalanine + 0.221055 L-Proline + 0.000223 Pyridoxal 5'-phosphate + 0.000223 Riboflavin C17H20N4O6 + 0.215792 L-Serine + 0.004338 Sulfate + 0.000223 5,6,7,8-Tetrahydrofolate + 0.000223 Thiamine diphosphate + 0.253687 L-Threonine + 0.056843 L-Tryptophan + 0.137896 L-Tyrosine + 0.1 Undecaprenyl-diphospho-N-acetylmuramoyl-(N-acetylglucosamine)-L-ala-D-glu-meso-2,6-diaminopimeloyl-D-ala-D-ala + 0.144104 UTP + 0.423162 L-Valine + 0.000341 Zinc => 53.95 ADP + 53.95 H+ + 53.9457 Phosphate + 0.773903 Diphosphate